Burkholderia_cepacia_R1808_SEED_model (yw595/SEED), a genome-scale metabolic model of Burkholderia cepacia: subsystems with one or two reactions

Ribitol, Xylitol, Arabitol, Mannitol and Sorbitol utilization
- ATP + D-Lyxulose ⇌ ADP + D-Xylulose5-phosphate in the cytosol. ATP:D-xylulose 5-phosphotransferase (EC 2.7.1.17), encoded by (peg.4851) or (peg.5138) or (peg.5624).

CMP-N-acetylneuraminate Biosynthesis
- H2O + UDP-N-acetylglucosamine ⇌ UDP + N-Acetyl-D-mannosamine in the cytosol. UDP-N-acetyl-D-glucosamine 2-epimerase (EC 5.1.3.14), encoded by (peg.1715) or (peg.2345) or (peg.67).

Acetoin, butanediol metabolism
- NAD + BDOH ⇌ NADH + H+ + ACTN in the cytosol. (R,R)-Butane-2,3-diol:NAD+ oxidoreductase (EC 1.1.1.4), encoded by peg.3664.
- NAD + (S,S)-2,3-Butanediol ⇌ NADH + H+ + (S)-Acetoin in the cytosol. (S,S)-Butane-2,3-diol:NAD+ oxidoreductase (EC 1.1.1.76), encoded by peg.3664.

Dihydroxyacetone kinases
- ATP + Glycerone ⇌ ADP + Glycerone-phosphate in the cytosol. ATP:glycerone phosphotransferase (EC 2.7.1.29), encoded by peg.4887.

Entner-Doudoroff Pathway
- GLCN → H2O + 2-keto-3-deoxygluconate in the cytosol. D-gluconate hydro-lyase (EC 4.2.1.39), encoded by peg.5463.
- H2O + 6-phospho-D-glucono-1-5-lactone ⇌ H+ + 6-Phospho-D-gluconate in the cytosol. 6-Phospho-D-glucono-1,5-lactone lactonohydrolase (EC 3.1.1.31), encoded by peg.1787.

Lactose and Galactose Uptake and Utilization
- H2O + LACT ⇌ D-Glucose + Galactose in the cytosol. Lactose galactohydrolase (EC 3.2.1.23), encoded by (peg.31) or (peg.4539).

Methicillin resistance in Staphylococci
- ATP + meso-2,6-Diaminopimelate + UDP-N-acetylmuramoyl-L-alanyl-D-glutamate → ADP + Phosphate + H+ + UDP-N-acetylmuramoyl-L-alanyl-D-gamma-glutamyl-meso-2-6-diaminopimelate in the cytosol. UDP-N-acetylmuramoyl-L-alanyl-D-glutamate:meso-2,6- (EC 6.3.2.13), encoded by peg.5392.

Xylose utilization
- Xylose ⇌ D-Lyxulose in the cytosol. D-Xylose ketol-isomerase (EC 5.3.1.5), encoded by peg.4850.
- D-Xylonate → H2O + 2-Dehydro-3-deoxy-D-xylonate in the cytosol. D-Xylonate hydro-lyase (EC 4.2.1.82), encoded by peg.529.

Lysine degradation
- L-Lysine + H+ → CO2 + Cadaverine in the cytosol. L-Lysine carboxy-lyase (EC 4.1.1.18), encoded by peg.3074.

Colanic acid biosynthesis
- NADP + GDP-L-fucose ⇌ NADPH + H+ + GDP-4-dehydro-D-rhamnose in the cytosol. GDP-L-fucose:NADP+ 4-oxidoreductase (3,5-epimerizing) (EC 1.1.1.271), encoded by peg.2704.

D-Tagatose and Galactitol Utilization
- ATP + D-Tagatose 6-phosphate ⇌ ADP + D-Tagatose 1,6-biphosphate in the cytosol. ATP:D-tagatose-6-phosphate 1-phosphotransferase (EC 2.7.1.144), encoded by peg.2870.

Butanol Biosynthesis
- (S)-3-Hydroxybutyryl-CoA ⇌ H2O + Crotonyl-CoA in the cytosol. (S)-3-Hydroxybutanoyl-CoA hydro-lyase (EC 4.2.1.17), encoded by (peg.2370) or (peg.2372) or (peg.3096) or (peg.4070) or (peg.4766) or (peg.5761) or (peg.924).
- NADP + (S)-3-Hydroxybutyryl-CoA ⇌ NADPH + H+ + Acetoacetyl-CoA in the cytosol. (S)-3-Hydroxybutanoyl-CoA:NADP+ oxidoreductase (EC 1.1.1.157), encoded by peg.487.

Fructose utilization
- ATP + D-fructose-1-phosphate ⇌ ADP + D-fructose-1,6-bisphosphate in the cytosol. ATP:D-fructose-1-phosphate 6-phosphotransferase (EC 2.7.1.56), encoded by peg.2870.

D-galactonate catabolism
- ATP + 2-Dehydro-3-deoxy-D-galactonate ⇌ ADP + 2-Dehydro-3-deoxy-D-galactonate 6-phosphate in the cytosol. ATP:2-dehydro-3-deoxy-galactonokinase (EC 2.7.1.178, 2.7.1.58), encoded by peg.3703.
- 2-Dehydro-3-deoxy-D-galactonate 6-phosphate ⇌ Pyruvate + Glyceraldehyde3-phosphate in the cytosol. 2-Dehydro-3-deoxy-D-galactonate-6-phosphate (EC 4.1.2.21, 4.1.2.55), encoded by peg.3705.

Mannose Metabolism
- GDP + D-Mannose1-phosphate ⇌ Phosphate + H+ + GDP-mannose in the cytosol. GDP:D-mannose-1-phosphate guanylyltransferase (EC 2.7.7.22), encoded by (peg.1251) or (peg.2710).
- D-mannose-6-phosphate ⇌ D-fructose-6-phosphate in the cytosol. D-Mannose-6-phosphate ketol-isomerase (EC 5.3.1.8), encoded by (peg.1251) or (peg.2710).

Protein Acetylation and Deacetylation in Bacteria
- ATP + CoA + Acetate + H+ ⇌ PPi + AMP + Acetyl-CoA in the cytosol. Acetate:CoA ligase (AMP-forming) (EC 6.2.1.1), encoded by (peg.2135) or (peg.3199).

Biphenyl Degradation
- H2O + Oxopent-4-enoate → 4-Hydroxy-2-oxovalerate in the cytosol. 2-oxopent-4-enoate hydratase (EC 4.2.1.80), encoded by (peg.3124) or (peg.478).
- Pyruvate + Acetaldehyde ⇌ 4-Hydroxy-2-oxovalerate in the cytosol. 4-hydroxy-2-oxopentanoate pyruvate-lyase (EC 4.1.3.39), encoded by (peg.3126) or (peg.6200).

Di-Inositol-Phosphate biosynthesis
- H2O + Inositol 1-phosphate → Phosphate + H+ + L-Inositol in the cytosol. myo-Inositol 1-phosphate phosphahydrolase (EC 3.1.3.25), encoded by peg.2820.

Glycine cleavage system
- Glycine + H+ + Lipoylprotein → CO2 + S-Aminomethyldihydrolipoylprotein in the cytosol. glycine:lipoylprotein oxidoreductase (decarboxylating and (EC 1.4.4.2), encoded by peg.4728.
- Tetrahydrofolate + S-Aminomethyldihydrolipoylprotein → NH3 + 5-10-Methylenetetrahydrofolate + Dihydrolipolprotein in the cytosol. S-aminomethyldihydrolipoylprotein:(6S)-tetrahydrofolate (EC 2.1.2.10), encoded by peg.4726 and peg.4727.

Protection from Reactive Oxygen Species
- 2 O2- → O2 + H2O2 in the cytosol. Superoxide:superoxide oxidoreductase (EC 1.15.1.1), encoded by (peg.3833) or (peg.5712).
- 2 H2O2 → 2 H2O + O2 in the cytosol. hydrogen-peroxide:hydrogen-peroxide oxidoreductase (EC 1.11.1.21, 1.11.1.6), encoded by (peg.2464) or (peg.2496) or (peg.397) or (peg.4606) or (peg.6556) or (peg.786).

Calvin-Benson cycle
- Sedoheptulose 1,7-bisphosphate ⇌ Glycerone-phosphate + D-Erythrose4-phosphate in the cytosol. Sedoheptulose 1,7-bisphosphate D-glyceraldehyde-3-phosphate-lyase (EC 4.1.2.13), encoded by peg.5114.

Menaquinone and Phylloquinone Biosynthesis
- S-Adenosyl-L-methionine + Demethylphylloquinone → S-Adenosyl-homocysteine + H+ + Vitamin K1 in the cytosol. rxn04674 (EC 2.1.1.-), encoded by (peg.2384) or (peg.3993).

Lipid A-Ara4N pathway ( Polymyxin resistance )
- H2O + 2 NAD + UDP-glucose ⇌ 2 NADH + 3 H+ + UDPglucuronate in the cytosol. UDPglucose:NAD+ oxidoreductase (EC 1.1.1.22), encoded by (peg.2560) or (peg.2703).

Pterin biosynthesis
- O2 + L-Phenylalanine + Tetrahydrobiopterin → L-Tyrosine + 4a-Hydroxytetrahydrobiopterin in the cytosol. L-phenylalanine,tetrahydrobiopterin:oxygen (EC 1.14.16.1), encoded by peg.3940.
- 4a-Hydroxytetrahydrobiopterin ⇌ H2O + Dihydrobiopterin in the cytosol. 4a-hydroxytetrahydrobiopterin hydro-lyase (EC 4.2.1.96), encoded by peg.3941.

Chorismate Synthesis
- Chorismate → Prephenate in the cytosol. Chorismate pyruvatemutase (EC 5.4.99.5), encoded by (peg.2568) or (peg.2605).

tRNA modification Archaea Henri
- H2O + GTP → Formate + H+ + 7,8-Dihydroneopterin 3'-triphosphate in the cytosol. GTP 7,8-8,9-dihydrolase (EC 3.5.4.16), encoded by (peg.3609) or (peg.6282) or (peg.754).

Teichoic and lipoteichoic acids biosynthesis
- H2O + Bactoprenyl diphosphate → Phosphate + H+ + Undecaprenylphosphate in the cytosol. Undecaprenyl-diphosphate phosphohydrolase (EC 3.6.1.27), encoded by (peg.1753) or (peg.4540).

D-ribose utilization
- ATP + D-Ribose ⇌ ADP + ribose-5-phosphate in the cytosol. ATP:D-ribose 5-phosphotransferase (EC 2.7.1.15), encoded by (peg.4133) or (peg.4805).
- ribose-5-phosphate ⇌ D-Ribulose5-phosphate in the cytosol. D-Ribose-5-phosphate ketol-isomerase (EC 5.3.1.6), encoded by peg.4755.

Carotenoids
- Isopentenyldiphosphate + DMAPP → PPi + Geranyldiphosphate in the cytosol. Dimethylallyl-diphosphate:isopentenyl-diphosphate (EC 2.5.1.10), encoded by peg.6284.
- Isopentenyldiphosphate + Geranyldiphosphate → PPi + Farnesyldiphosphate in the cytosol. Geranyl-diphosphate:isopentenyl-diphosphate geranyltrans-transferase (EC 2.5.1.10), encoded by peg.6284.

Fermentations: Lactate
- NAD + D-Lactate ⇌ NADH + Pyruvate + H+ in the cytosol. (R)-Lactate:NAD+ oxidoreductase (EC 1.1.1.28), encoded by peg.5300.

Nudix proteins (nucleoside triphosphate hydrolases)
- H2O + dUTP → PPi + dUMP in the cytosol. dUTP nucleotidohydrolase (EC 3.6.1.23), encoded by peg.4339.

One-carbon metabolism by tetrahydropterines
- H2O + 10-Formyltetrahydrofolate → Formate + H+ + Tetrahydrofolate in the cytosol. 10-Formyltetrahydrofolate amidohydrolase (EC 3.5.1.10), encoded by (peg.1545) or (peg.5607).
- ATP + 5-Formyltetrahydrofolate → ADP + Phosphate + 5-10-Methenyltetrahydrofolate in the cytosol. 5-Formyltetrahydrofolate cyclo-ligase (ADP-forming) (EC 6.3.3.2), encoded by peg.1041.

Threonine anaerobic catabolism gene cluster
- ATP + H+ + Propionate ⇌ ADP + Propionyl phosphate in the cytosol. ATP:acetate phosphotransferase (EC 2.7.2.1), encoded by (peg.5296) or (peg.5511) or (peg.6412).

N-linked Glycosylation in Bacteria
- UDP-glucose ⇌ UDP-galactose in the cytosol. UDPglucose 4-epimerase (EC 5.1.3.2), encoded by (peg.1726) or (peg.1834).

Urea decomposition
- ATP + Urea + H2CO3 → ADP + Phosphate + H+ + Allophanate in the cytosol. Urea:carbon-dioxide ligase (ADP-forming) (EC 6.3.4.6), encoded by peg.551.

Benzoate degradation
- NAD + cis-1,2-dihydroxybenzoate → NADH + CO2 + Catechol in the cytosol. cis-1,2-dihydroxycyclohexa-3,5-diene-1-carboxylate:NAD+ (EC 1.3.1.25), encoded by peg.851.

Glutathione synthesis
- ATP + L-Glutamate + L-Cysteine → ADP + Phosphate + H+ + gamma-Glutamylcysteine in the cytosol. L-Glutamate:L-cysteine gamma-ligase (ADP-forming) (EC 6.3.2.2), encoded by peg.6172.
- ATP + Glycine + gamma-Glutamylcysteine → ADP + Phosphate + GSH + H+ in the cytosol. gamma-L-Glutamyl-L-cysteine:glycine ligase (ADP-forming) (EC 6.3.2.3), encoded by peg.4057.

Trehalose Uptake and Utilization
- H2O + TRHL ⇌ 2 D-Glucose in the cytosol. alpha,alpha-Trehalose glucohydrolase (EC 3.2.1.28), encoded by peg.5292.

Serine-glyoxylate cycle
- Pyruvate + L-Serine ⇌ L-Alanine + Hydroxypyruvate in the cytosol. L-Serine:pyruvate aminotransferase (EC 2.6.1.51), encoded by peg.5775.
- H2O + 5-10-Methenyltetrahydrofolate ⇌ H+ + 10-Formyltetrahydrofolate in the cytosol. 5,10-Methenyltetrahydrofolate 5-hydrolase(decyclizing) (EC 6.3.4.3), encoded by peg.3356.

Respiratory dehydrogenases 1
- 2 Cytochrome c3+ + D-Lactate ⇌ Pyruvate + 2 H+ + 2 Cytochrome c2+ in the cytosol. (R)-Lactate:ferricytochrome-c 2-oxidoreductase (EC 1.1.2.4), encoded by peg.2836.

Siderophore enterobactin biosynthesis and ferric enterbactin transport
- H2O + Isochorismate → Pyruvate + 2,3-Dihydroxy-2,3-dihydrobenzoate in the cytosol. Isochorismate pyruvate-hydrolase (EC 3.3.2.1), encoded by peg.3470.

Propanediol utilization
- Phosphate + H+ + Propionyl-CoA ⇌ CoA + Propionyl phosphate in the cytosol. acetyl-CoA:phosphate acetyltransferase (EC 2.3.1.8), encoded by (peg.5297) or (peg.5510).

Formate dehydrogenase
- NAD + Formate → NADH + CO2 in the cytosol. Formate:NAD+ oxidoreductase (EC 1.2.1.2), encoded by (peg.1645) or (peg.1818) or (peg.1819) or (peg.2364) or (peg.3599) or (peg.5400) or (peg.7229).

Ethanolamine utilization
- Aminoethanol → NH3 + Acetaldehyde in the cytosol. Ethanolamine ammonia-lyase (EC 4.3.1.7), encoded by (peg.4742) or (peg.4743).

Central meta-cleavage pathway of aromatic compound degradation
- O2 + 2,3-dihydroxicinnamic acid → H+ + 2-Hydroxy-6-ketononatrienedioate in the cytosol. 2,3-dihydroxycinnamate 1,2-dioxygenase (EC 1.13.11.16), encoded by peg.3123.
- O2 + 2,3-Dihydroxyphenylpropanoate → H+ + 2-Hydroxy-6-oxonona-2,4-diene-1,9-dioate in the cytosol. 2,3-dihydroxypheylpropionate 1,2-dioxygenase (EC 1.13.11.16), encoded by peg.3123.

tRNA processing
- Uracil + ribose-5-phosphate ⇌ H2O + Pseudouridine 5'-phosphate in the cytosol. Uracil hydro-lyase (adding D-ribose 5-phosphate) (EC 4.2.1.70), encoded by (peg.1413 and peg.4099 and peg.4311 and peg.4643) or (peg.1846 and peg.6089).

Terminal cytochrome C oxidases
- O2 + 4 H+ + 4 Cytochrome c2+ ⇌ 2 H2O + 4 Cytochrome c3+ in the cytosol. Ferrocytochrome-c:oxygen oxidoreductase (EC 1.9.3.1), encoded by (peg.4037) or (peg.4040) or (peg.4041) or (peg.847) or (peg.848).

D-Galacturonate Utilization
- ATP + 2-keto-3-deoxygluconate ⇌ ADP + 2-Keto-3-deoxy-6-phosphogluconate in the cytosol. ATP:2-dehydro-3-deoxy-D-gluconate 6-phosphotransferase (EC 2.7.1.178, 2.7.1.45), encoded by peg.1421.

Transport of Nickel and Cobalt
- H2O + 2 H+ + Urea → CO2 + 2 NH3 in the cytosol. Urea amidohydrolase (EC 3.5.1.5), encoded by peg.1737 and peg.1738 and peg.1739 and peg.1740 and peg.1736 and peg.1735 and peg.1734.

Glyoxylate Synthesis
- Isocitrate ⇌ Succinate + Glyoxalate in the cytosol. Isocitrate glyoxylate-lyase (EC 4.1.3.1), encoded by (peg.2994) or (peg.5529).